One subsystem of AGORA 1.03 Bifidobacterium animalis lactis V9, a genome-scale metabolic model of Bifidobacterium animalis lactis V9: 9 reactions and 7 genes.

1. anthranilate synthase, EC 4.1.3.27
   chorismate + L-glutamine => anthranilate + L-glutamate(1-) + H+ + pyruvate  (cytosol)
   Genes: 573236.5.peg.796 and 573236.5.peg.83

2. anthranilate phosphoribosyltransferase, EC 2.4.2.18
   anthranilate + 5-Phospho-alpha-D-ribose 1-diphosphate => Diphosphate + N-(5-Phospho-D-ribosyl)anthranilate  (cytosol)
   Genes: 573236.5.peg.1118

3. phosphoribosylanthranilate isomerase, EC 5.3.1.24
   N-(5-Phospho-D-ribosyl)anthranilate <=> 1-(2-Carboxyphenylamino)-1-deoxy-D-ribulose 5-phosphate  (cytosol)
   Genes: 573236.5.peg.1235

4. indole-3-glycerol-phosphate synthase, EC 4.1.1.48
   1-(2-Carboxyphenylamino)-1-deoxy-D-ribulose 5-phosphate + H+ => C-(3-Indolyl)-glycerol 3-phosphate + CO2 + H2O  (cytosol)
   Genes: 573236.5.peg.800

5. tryptophan synthase (indoleglycerol phosphate), EC 4.2.1.20
   C-(3-Indolyl)-glycerol 3-phosphate + L-serine => Glyceraldehyde 3-phosphate + H2O + L-tryptophan  (cytosol)
   Genes: 573236.5.peg.800 and 573236.3.peg.788

6. tryptophan transaminase, EC 2.6.1.27
   2-Oxoglutarate + L-tryptophan <=> L-glutamate(1-) + Indolepyruvate  (cytosol)
   Genes: 573236.3.peg.1223

7. tryptophan synthase (indoleglycerol phosphate), EC 4.1.2.8, 4.2.1.20
   C-(3-Indolyl)-glycerol 3-phosphate => Glyceraldehyde 3-phosphate + Indole  (cytosol)
   Genes: 573236.5.peg.800 and 573236.3.peg.788

8. tryptophan synthase (indole), EC 4.2.1.122, 4.2.1.20
   Indole + L-serine => H2O + L-tryptophan  (cytosol)
   Genes: 573236.5.peg.800 and 573236.3.peg.788

9. anthranilate synthase 2, EC 4.1.3.27
   chorismate + Ammonium => anthranilate + H2O + H+ + pyruvate  (cytosol)
   Genes: 573236.5.peg.796 and 573236.5.peg.83

Subsystem: Tryptophan metabolism